Path2Models BMID000000142735: Lipopolysaccharide biosynthesis
Organism: Chlamydia trachomatis L2b/Ams3
12 reactions and 16 genes.
The model assigns no subsystems; reactions are grouped by the KEGG pathway of their KEGG reaction, so a group may be only a fragment of its pathway. Arrows are two-way because the pipeline did not curate directions.

- (KDO)2-(lauroyl)-lipid IVA + holo-[acyl-carrier protein] <-> a dodecanoyl-[acp] + (KDO)2-lipid IVA in the intracellular. R05146 (EC 2.3.1.-), encoded by L2BAMS3_00011 or MetaCyc_GJU4_11_MONOMER. KEGG R05146.
- H(+) + CMP + (KDO)2-lipid IVA <-> (KDO)-lipid IVA + CMP-3-deoxy-D-manno-octulosonate in the intracellular. CMP-3-deoxy-D-manno-oct-2-ulosonate:(KDO)-lipid IVA 3-deoxy-D-manno-oct-2-ulosonate transferase (EC 2.4.99.13), encoded by L2BAMS3_00211 or MetaCyc_GJU4_219_MONOMER. KEGG R05074, R06285.
- H(+) + diphosphate(3-) + CMP-3-deoxy-D-manno-octulosonate <-> CTP(3-) + 3-deoxy-D-manno-octulosonate in the intracellular. CTP:3-deoxy-D-manno-octulosonate cytidylyltransferase (EC 2.7.7.38), encoded by L2BAMS3_00183 or MetaCyc_GJU4_191_MONOMER. KEGG R03351.
- phosphate + 3-deoxy-D-manno-octulosonate <-> 8-phosphonato-3-deoxy-D-manno-oct-2-ulosonate(3-) + H2O in the intracellular. 3-Deoxy-D-manno-octulosonate-8-phosphate 8-phosphohydrolase (EC 3.1.3.45), no gene assigned. KEGG R03350.
- D-arabinose 5-phosphate + H2O + phosphoenolpyruvate <-> 8-phosphonato-3-deoxy-D-manno-oct-2-ulosonate(3-) + phosphate in the intracellular. phosphoenolpyruvate:D-arabinose-5-phosphate C-(1-carboxyvinyl)transferase (phosphate-hydrolysing, 2-carboxy-2-oxoethyl-forming) (EC 2.5.1.55, 4.1.2.16), encoded by L2BAMS3_00688 or MetaCyc_GJU4_691_MONOMER. KEGG R03254.
- H(+) + (KDO)-lipid IVA + CMP <-> lipid IVA(4-) + CMP-3-deoxy-D-manno-octulosonate in the intracellular. CMP-3-deoxy-D-manno-oct-2-ulosonate:lipid IVA 3-deoxy-D-manno-oct-2-ulosonate transferase (EC 2.4.99.12), encoded by L2BAMS3_00211 or MetaCyc_GJU4_219_MONOMER. KEGG R04658.
- H(+) + lipid IVA(4-) + ADP <-> lipid A disaccharide + ATP in the intracellular. ATP:2,3,2',3'-tetrakis(3-hydroxytetradecanoyl)-D-glucosaminyl-beta-D-1,6-glucosaminyl-alpha-phosphate 4-O'-phosphotransferase (EC 2.7.1.130), encoded by L2BAMS3_00416 or MetaCyc_GJU4_424_MONOMER. KEGG R04657.
- H(+) + lipid A disaccharide + UDP <-> UDP-2,3-bis(3-hydroxytetradecanoyl)-D-glucosamine(2-) + lipid X(2-) in the intracellular. UDP-2,3-bis(3-hydroxytetradecanoyl)glucosamine:2,3-bis-(3-hydroxytetradecanoyl)-alpha-D-glucosaminyl-1-phosphate 2,3-bis(3-hydroxytetradecanoyl)-glucosaminyltransferase (EC 2.4.1.182), encoded by L2BAMS3_00425 or MetaCyc_GJU4_433_MONOMER. KEGG R04606.
- 2 H(+) + lipid X(2-) + UMP(2-) <-> UDP-2,3-bis(3-hydroxytetradecanoyl)-D-glucosamine(2-) + H2O in the intracellular. UDP-2,3-bis[(3R)-3-hydroxymyristoyl]-alpha-D-glucosamine 2,3-bis[(3R)-3-hydroxymyristoyl]-beta-D-glucosaminyl 1-phosphate phosphohydrolase (EC 3.6.1.54), no gene assigned. KEGG R04549.
- UDP-2,3-bis(3-hydroxytetradecanoyl)-D-glucosamine(2-) + holo-[acyl-carrier protein] <-> (3R)-3-Hydroxytetradecanoyl-[acyl-carrier protein] + UDP-3-O-[(3R)-3-hydroxytetradecanoyl]-D-glucosamine(1-) in the intracellular. (3R)-3-hydroxymyristoyl-[acyl-carrier protein]:UDP-3-O-[(3R)-3-hydroxymyristoyl]-alpha-D-glucosamine N-acetyltransferase (EC 2.3.1.191), encoded by L2BAMS3_00248. KEGG R04550.
- UDP-3-O-[(3R)-3-hydroxytetradecanoyl]-N-acetyl-alpha-D-glucosamine + holo-[acyl-carrier protein] <-> (3R)-3-Hydroxytetradecanoyl-[acyl-carrier protein] + UDP-N-acetyl-alpha-D-glucosamine(2-) in the intracellular. (R)-3-Hydroxytetradecanoly-[acyl-carrier-protein]:UDP-N-acetyl-glucosamine 3-O-(3-hydroxytetradecanoyl)transferase (EC 2.3.1.129), encoded by L2BAMS3_00557. KEGG R04567.
- H2O + UDP-3-O-[(3R)-3-hydroxytetradecanoyl]-N-acetyl-alpha-D-glucosamine <-> UDP-3-O-[(3R)-3-hydroxytetradecanoyl]-D-glucosamine(1-) + acetate in the intracellular. UDP-3-O-[(3R)-3-hydroxymyristoyl]-N-acetylglucosamine amidohydrolase (EC 3.5.1.108), encoded by L2BAMS3_00559 or MetaCyc_GJU4_564_MONOMER. KEGG R04587.